metacyc_16_0_correct_with_REVERSE (sthiele/pyasp): 4-methylcatechol degradation (ortho cleavage)
Organism: an organism or community that the file does not name
6 reactions.
The model file names no subsystems; reactions are grouped by the subsystem or pathway that their identifiers have in BiGG, VMH, KEGG or MetaCyc, so a group may be only a fragment of its pathway.

1. 4-Methylcatechol:oxygen 1,2-oxidoreductase(decyclizing) (RXN-10080)
   4-methylcatechol: C7H8O2 + oxygen: O2 -> 3-methyl-cis,cis-muconate: C7H6O4 + 2 H+: H  (CCO-CYTOSOL)

2. 4-Methylmuconolactone lyase (decyclizing) (RXN-10081)
   3-methyl-cis,cis-muconate: C7H6O4 + H+: H -> 4-methylmuconolactone: C7H7O4  (CCO-CYTOSOL)

3. 3-methyl-5-oxo-2,5-dihydrofuran-2-acetate delta3-delat2-isomerase (RXN-10082)
   3-methylmuconolactone: C7H7O4 -> 4-methyl-3-oxoadipate-enol-lactone: C7H7O4  (CCO-CYTOSOL)

4. R09226 (RXN-10083)
   4-methyl-3-oxoadipate-enol-lactone: C7H7O4 + H2O: H2O -> 4-methyl-3-oxoadipate: C7H8O5 + H+: H  (CCO-CYTOSOL)

5. RXN-10085
   4-methyl-3-oxoadipate: C7H8O5 + succinyl-CoA: C25H35N7O19P3S -> 4-methyl-3-oxoadipyl-CoA: C28H39N7O20P3S + succinate: C4H4O4  (CCO-CYTOSOL)

6. RXN-10086
   4-methyl-3-oxoadipyl-CoA: C28H39N7O20P3S + coenzyme A: C21H32N7O16P3S -> methylsuccinyl-CoA: C26H37N7O19P3S + acetyl-CoA: C23H34N7O17P3S  (CCO-CYTOSOL)